iOpol (iAMB-RWTH-Aachen/Opol-GSMM): N-Glycan biosynthesis
Organism: an organism or community that the file does not name
5 reactions and 5 genes.
The model file names no subsystems; reactions are grouped by the subsystem or pathway that their identifiers have in BiGG, VMH, KEGG or MetaCyc, so a group may be only a fragment of its pathway.

1. mannosyl-oligosaccharide glucosidase, endoplasmic reticulum, EC 3.2.1.106
   H2O + (Glc)3(GlcNAc)2(Man)9(Asn)1 -> D-Glucose + (Glc)2(GlcNAc)2(Man)9(Asn)1  (endoplasmic reticulum)
   Genes: OGAPODRAFT_17359

2. mannosyl-oligosaccharide glucosidase, endoplasmic reticulum, EC 3.2.1.84
   H2O + (Glc)2(GlcNAc)2(Man)9(Asn)1 -> D-Glucose + (Glc)1(GlcNAc)2(Man)9(Asn)1  (endoplasmic reticulum)
   Genes: OGAPODRAFT_102982

3. mannosyl-oligosaccharide glucosidase, endoplasmic reticulum, EC 3.2.1.84
   H2O + (Glc)1(GlcNAc)2(Man)9(Asn)1 -> D-Glucose + (GlcNAc)2(Man)9(Asn)1  (endoplasmic reticulum)
   Genes: OGAPODRAFT_102982

4. mannosyl-oligosaccharide 1,2-alpha-mannosidase, endoplasmic reticulum, EC 3.2.1.113
   H2O + (GlcNAc)2(Man)9(Asn)1 -> G10694 + D-Mannose  (endoplasmic reticulum)
   Genes: OGAPODRAFT_81702 or OGAPODRAFT_49391

5. UDPglucose:dolichyl-phosphate beta-D-glucosyltransferase, EC 2.4.1.117
   UDP-glucose [cytosol] + Dolichyl phosphate [cytosol] -> UDP [cytosol] + Dolichyl beta-D-glucosyl phosphate [endoplasmic reticulum]
   Genes: OGAPODRAFT_95867